One subsystem of SRR9274648.asm1 (Gibbons-Lab/2021_microbiome_course_data), a genome-scale metabolic model of an organism or community that the file does not name: 9 reactions and 1 gene.
The model file names no subsystems; reactions are grouped by the subsystem or pathway that their identifiers have in BiGG, VMH, KEGG or MetaCyc, so a group may be only a fragment of its pathway.

1. CHOLINE-SULFATASE-RXN, EC 3.1.6.6
   Choline sulfate + H2O → Choline + H+ + Sulfate  (cytosol)

2. Creatinase
   Creatine cytosol + H2O → Sarcosine + Urea  (cytosol)

3. Dimethylglycine dehydrogenase
   N,N-Dimethylglycine + H2O + NAD+ ⇌ Formaldehyde + H+ + NADH + Sarcosine  (cytosol)

4. Sarcosine oxidase  tetrahydrofolate dependent
   O2 + Sarcosine + 5,6,7,8-Tetrahydrofolate → Glycine + Hydrogen peroxide + 5,10-Methylenetetrahydrofolate  (cytosol)

5. Carnitine 3 dehydrogenase
   L-Carnitine + NAD+ → 3 dehydrocarnitine + H+ + NADH  (cytosol)

6. 3 oxoacid CoA transferase  Succinyl CoA dehydrocarnitine
   3 dehydrocarnitine + Succinyl-CoA → 3 dehydrocarnitine coenzyme A + Succinate  (cytosol)

7. Glycine betaine CoA C acetyltransferase
   CoA + 3 dehydrocarnitine coenzyme A ⇌ Acetyl-CoA + Glycine betaine coenzyme A  (cytosol)

8. Glycine betaine CoA thioesterase
   Glycine betaine coenzyme A + H2O → CoA + Glycine betaine + H+  (cytosol)

9. Glycine betaine demethylase
   Glycine betaine + H2O + O2 → N,N-Dimethylglycine + Formaldehyde + Hydrogen peroxide  (cytosol)
   Genes: k141_15_26

Subsystem: Alternate Carbon and Nitrogen source, Amines and Polyamines Metabolism